One subsystem of AGORA2 Enterococcus faecium 841V03, a genome-scale metabolic model of Enterococcus faecium 841V03, version 2.01: 112 reactions and 21 genes.

1. 14-methyl-hexa-decanoyl-ACP[acyl-carrier-protein] transferase, EC 2.3.1.180
   14-methyl-hexa-decanoyl-ACP + Coenzyme A <=> acyl carrier protein + fa12coa,Anteiso-C17:0 CoA Anteisoheptadecanoyl-CoA  (cytosol)
   Genes: SEU_RS04850 or SEU_RS12875

2. 2-methylbutanoyl-CoA[acyl-carrier-protein] transferase, EC 2.3.1.180
   2-methylbutanoyl-CoA(4-) + acyl carrier protein <=> 2-methylbutanoyl-ACP,2-methylbutyryl-ACP + Coenzyme A  (cytosol)
   Genes: SEU_RS12875 or SEU_RS04850

3. 12-methyl-tetra-decanoyl-ACP[acyl-carrier-protein] transferase, EC 2.3.1.180
   12-methyl-tetra-decanoyl-ACP + Coenzyme A <=> acyl carrier protein + fa4coa,Anteiso-C15:0 CoA Anteisopentadecanoyl-CoA  (cytosol)
   Genes: SEU_RS04850 or SEU_RS12875

4. 2-methylpropionyl-CoA[acyl-carrier-protein] transferase, EC 2.3.1.180
   acyl carrier protein + isobutyryl-CoA(4-) <=> 2-methylpropionyl-ACP,isobutyryl-ACP + Coenzyme A  (cytosol)
   Genes: SEU_RS12875 or SEU_RS04850

5. 14-methyl-pentadecanoyl-ACP[acyl-carrier-protein] transferase, EC 2.3.1.180
   14-methyl-pentadecanoyl-ACP + Coenzyme A <=> acyl carrier protein + fa6coa,Iso-C16:0 CoA Isohexadecanoyl-CoA  (cytosol)
   Genes: SEU_RS12875 or SEU_RS04850

6. 15-methyl-hexa-decanoyl-ACP[acyl-carrier-protein] transferase, EC 2.3.1.180
   15-methyl-hexa-decanoyl-ACP + Coenzyme A <=> acyl carrier protein + fa11coa, Iso-C17:0 CoA Isoheptadecanoyl-CoA  (cytosol)
   Genes: SEU_RS12875 or SEU_RS04850

7. 13-methyl-tetra-decanoyl-ACP[acyl-carrier-protein] transferase, EC 2.3.1.180
   13-methyl-tetra-decanoyl-ACP + Coenzyme A <=> acyl carrier protein + fa3coa,Iso-C15:0 CoA Isopentadecanoyl-CoA  (cytosol)
   Genes: SEU_RS12875 or SEU_RS04850

8. 12-methyl-tridecanoyl-ACP[acyl-carrier-protein] transferase, EC 2.3.1.180
   12-methyl-tridecanoyl-ACP + Coenzyme A <=> acyl carrier protein + fa1coa,Iso-C14:0 CoA Isotetradecanoyl-CoA  (cytosol)
   Genes: SEU_RS12875 or SEU_RS04850

9. 3-methylbutanoyl-CoA[acyl-carrier-protein] transferase, EC 2.3.1.180
   acyl carrier protein + Isovaleryl-CoA <=> 3-methylbutanoyl-ACP,isovaleryl-ACP + Coenzyme A  (cytosol)
   Genes: SEU_RS12875 or SEU_RS04850

10. hexadecanoyl-ACP[acyl-carrier-protein] transferase, EC 2.3.1.180
   Coenzyme A + Palmitoyl-ACP (n-C16:0ACP) <=> acyl carrier protein + Palmitoyl-CoA (n-C16:0CoA)  (cytosol)
   Genes: SEU_RS12875 or SEU_RS04850

11. stearyl-ACP[acyl-carrier-protein] transferase, EC 2.3.1.180
   Coenzyme A + Octadecanoyl-ACP (n-C18:0ACP) <=> acyl carrier protein + Stearoyl-CoA (n-C18:0CoA)  (cytosol)
   Genes: SEU_RS04850 or SEU_RS12875

12. tetradecanoyl-ACP[acyl-carrier-protein] transferase, EC 2.3.1.180
   Coenzyme A + Myristoyl-ACP (n-C14:0ACP) <=> acyl carrier protein + Tetradecanoyl-CoA (n-C14:0CoA)  (cytosol)
   Genes: SEU_RS04850 or SEU_RS12875

13. myristoyl-1-acylglycerol-3-phosphate O-acyltransferase, EC 2.3.1.51
   1-tetradecanoyl-sn-glycerol 3-phosphate + Tetradecanoyl-CoA (n-C14:0CoA) => Coenzyme A + 1,2-ditetradecanoyl-sn-glycerol 3-phosphate  (cytosol)
   Genes: SEU_RS14955

14. CDP-diacylglycerol synthetase (n-C14:0), EC 2.7.7.41
   CTP + proton + 1,2-ditetradecanoyl-sn-glycerol 3-phosphate => CDP-1,2-ditetradecanoylglycerol + Diphosphate  (cytosol)
   Genes: SEU_RS08705

15. Phosphatidylglycerol synthase (n-C14:0), EC 2.7.8.5
   CDP-1,2-ditetradecanoylglycerol + Glycerol 3-phosphate => CMP + proton + Phosphatidylglycerophosphate (ditetradecanoyl, n-C14:0)  (cytosol)
   Genes: SEU_RS05005 or SEU_RS14195

16. stearoyl-1-acylglycerol-3-phosphate O-acyltransferase, EC 2.3.1.51
   1-octadecanoyl-sn-glycerol 3-phosphate + Stearoyl-CoA (n-C18:0CoA) => Coenzyme A + 1,2-dioctadecanoyl-sn-glycerol 3-phosphate  (cytosol)
   Genes: SEU_RS14955

17. CDP-diacylglycerol synthetase (n-C18:0), EC 2.7.7.41
   CTP + proton + 1,2-dioctadecanoyl-sn-glycerol 3-phosphate => CDP-1,2-dioctadecanoylglycerol + Diphosphate  (cytosol)
   Genes: SEU_RS08705

18. Phosphatidylglycerol synthase (n-C18:0), EC 2.7.8.5
   CDP-1,2-dioctadecanoylglycerol + Glycerol 3-phosphate => CMP + proton + Phosphatidylglycerophosphate (dioctadecanoyl, n-C18:0)  (cytosol)
   Genes: SEU_RS14195 or SEU_RS05005

19. phosphatidylglycerol phosphate phosphatase (n-C18:0), EC 3.1.3.27
   Water + Phosphatidylglycerophosphate (dioctadecanoyl, n-C18:0) => Phosphatidylglycerol (dioctadecanoyl, n-C18:0) + hydrogenphosphate  (cytosol)

20. stearoyl-cardiolipin synthase, EC 2.7.8.-
   2 Phosphatidylglycerol (dioctadecanoyl, n-C18:0) <=> cardiolipin (tetraoctadecanoyl, n-C18:0) + Glycerol  (cytosol)
   Genes: SEU_RS11620 or SEU_RS07315

21. myristoyl-cardiolipin synthase, EC 2.7.8.-
   2 Phosphatidylglycerol (ditetradecanoyl, n-C14:0) <=> cardiolipin (tetratetradecanoyl, n-C14:0) + Glycerol  (cytosol)
   Genes: SEU_RS07315 or SEU_RS11620

22. palmitoyl-cardiolipin synthase, EC 2.7.8.-
   2 Phosphatidylglycerol (dihexadecanoyl, n-C16:0) <=> cardiolipin (tetrahexadecanoyl, n-C16:0) + Glycerol  (cytosol)
   Genes: SEU_RS11620 or SEU_RS07315

23. anteisopentadecanoyl-cardiolipin synthase, EC 2.7.8.-
   2 Phosphatidylglycerol (12-methyl-tetradecanoyl, anteiso-C15) <=> cardiolipin (12-methyl-tetradecanoyl, anteiso-C15) + Glycerol  (cytosol)
   Genes: SEU_RS07315 or SEU_RS11620

24. anteisoheptadecanoyl-cardiolipin synthase, EC 2.7.8.-
   2 Phosphatidylglycerol (14-methyl-hexadecanoyl, anteiso-C17) <=> cardiolipin (14-methyl-hexadecanoyl, anteiso-C17) + Glycerol  (cytosol)
   Genes: SEU_RS07315 or SEU_RS11620

25. isotetradecanoyl-cardiolipin synthase, EC 2.7.8.-
   2 Phosphatidylglycerol (12-methyltridecanoyl, iso-C14) <=> cardiolipin (12-methyl-tridecanoyl, iso-C14) + Glycerol  (cytosol)
   Genes: SEU_RS07315 or SEU_RS11620

26. isopentadecanoyl-cardiolipin synthase, EC 2.7.8.-
   2 Phosphatidylglycerol (13-methyltetradecanoyl, iso-C15) <=> cardiolipin (13-methyl-tetradecanoyl, iso-C15) + Glycerol  (cytosol)
   Genes: SEU_RS11620 or SEU_RS07315

27. isohexadecanoyl-cardiolipin synthase, EC 2.7.8.-
   2 Phosphatidylglycerol (14-methylpentadecanoyl, iso-C16) <=> cardiolipin (14-methyl-pentadecanoyl, iso-C16) + Glycerol  (cytosol)
   Genes: SEU_RS07315 or SEU_RS11620

28. isoheptadecanoyl-cardiolipin synthase, EC 2.7.8.-
   2 Phosphatidylglycerol (15-methyl-hexadecanoyl, iso-C17) <=> cardiolipin (15-methyl-hexadecanoyl, iso-C17) + Glycerol  (cytosol)
   Genes: SEU_RS07315 or SEU_RS11620

29. Glycerol dehydrogenase, EC 1.1.1.6
   Glycerol + Nicotinamide adenine dinucleotide => glycerone + proton + Nicotinamide adenine dinucleotide - reduced  (cytosol)
   Genes: SEU_RS15740 or SEU_RS09590

30. Glycerol Kinase, EC 2.7.1.30
   ATP + Glycerol => ADP + Glycerol 3-phosphate + proton  (cytosol)
   Genes: SEU_RS04985

31. glycerol-3-phosphate acyltransferase (C12:0), EC 2.3.1.15
   Dodecanoyl-ACP (n-C12:0ACP) + Glycerol 3-phosphate => 1-acyl-sn-glycerol 3-phosphate(2-) + acyl carrier protein  (cytosol)
   Genes: SEU_RS11270 and SEU_RS03835

32. 1-tetradecanoyl-sn-glycerol 3-phosphate O-acyltransferase (n-C12:0), EC 2.3.1.51
   1-acyl-sn-glycerol 3-phosphate(2-) + Dodecanoyl-ACP (n-C12:0ACP) => acyl carrier protein + 1,2-didodecanoyl-sn-glycerol 3-phosphate  (cytosol)
   Genes: SEU_RS14955

33. CDP-diacylglycerol synthetase (n-C12:0), EC 2.7.7.41
   CTP + proton + 1,2-didodecanoyl-sn-glycerol 3-phosphate => CDP-1,2-didodecanoylglycerol + Diphosphate  (cytosol)
   Genes: SEU_RS08705

34. Phosphatidylglycerol synthase (n-C12:0), EC 2.7.8.5
   CDP-1,2-didodecanoylglycerol + Glycerol 3-phosphate => CMP + proton + Phosphatidylglycerophosphate (didodecanoyl, n-C12:0)  (cytosol)
   Genes: SEU_RS14195 or SEU_RS05005

35. glycerol-3-phosphate acyltransferase (C14:0), EC 2.3.1.15
   Glycerol 3-phosphate + Myristoyl-ACP (n-C14:0ACP) => 1-tetradecanoyl-sn-glycerol 3-phosphate + acyl carrier protein  (cytosol)
   Genes: SEU_RS03835 and SEU_RS11270

36. 1-tetradecanoyl-sn-glycerol 3-phosphate O-acyltransferase (n-C14:0), EC 2.3.1.51
   1-tetradecanoyl-sn-glycerol 3-phosphate + Myristoyl-ACP (n-C14:0ACP) => acyl carrier protein + 1,2-ditetradecanoyl-sn-glycerol 3-phosphate  (cytosol)
   Genes: SEU_RS14955

37. glycerol-3-phosphate acyltransferase (C14:1), EC 2.3.1.15
   Glycerol 3-phosphate + cis-tetradec-7-enoyl-[acyl-carrier protein] (n-C14:1) => 1-tetradec-7-enoyl-sn-glycerol 3-phosphate + acyl carrier protein  (cytosol)
   Genes: SEU_RS11270 and SEU_RS03835

38. 1-tetradec-7-enoyl-sn-glycerol 3-phosphate O-acyltransferase (n-C14:1), EC 2.3.1.51
   1-tetradec-7-enoyl-sn-glycerol 3-phosphate + cis-tetradec-7-enoyl-[acyl-carrier protein] (n-C14:1) => acyl carrier protein + 1,2-ditetradec-7-enoyl-sn-glycerol 3-phosphate  (cytosol)
   Genes: SEU_RS14955

39. CDP-diacylglycerol synthetase (n-C14:1), EC 2.7.7.41
   CTP + proton + 1,2-ditetradec-7-enoyl-sn-glycerol 3-phosphate => CDP-1,2-ditetradec-7-enoylglycerol + Diphosphate  (cytosol)
   Genes: SEU_RS08705

40. Phosphatidylglycerol synthase (n-C14:1), EC 2.7.8.5
   CDP-1,2-ditetradec-7-enoylglycerol + Glycerol 3-phosphate => CMP + proton + Phosphatidylglycerophosphate (ditetradec-7-enoyl, n-C14:1)  (cytosol)
   Genes: SEU_RS14195 or SEU_RS05005

41. glycerol-3-phosphate acyltransferase (C16:0), EC 2.3.1.15
   Glycerol 3-phosphate + Palmitoyl-ACP (n-C16:0ACP) => 1-hexadecanoyl-sn-glycerol 3-phosphate + acyl carrier protein  (cytosol)
   Genes: SEU_RS11270 and SEU_RS03835

42. palmitoyl-1-acylglycerol-3-phosphate O-acyltransferase, EC 2.3.1.51
   1-hexadecanoyl-sn-glycerol 3-phosphate + Palmitoyl-CoA (n-C16:0CoA) => Coenzyme A + 1,2-dihexadecanoyl-sn-glycerol 3-phosphate  (cytosol)
   Genes: SEU_RS14955

43. CDP-diacylglycerol synthetase (n-C16:0), EC 2.7.7.41
   CTP + proton + 1,2-dihexadecanoyl-sn-glycerol 3-phosphate => CDP-1,2-dihexadecanoylglycerol + Diphosphate  (cytosol)
   Genes: SEU_RS08705

44. Phosphatidylglycerol synthase (n-C16:0), EC 2.7.8.5
   CDP-1,2-dihexadecanoylglycerol + Glycerol 3-phosphate => CMP + proton + Phosphatidylglycerophosphate (dihexadecanoyl, n-C16:0)  (cytosol)
   Genes: SEU_RS14195 or SEU_RS05005

45. 1-hexadecanoyl-sn-glycerol 3-phosphate O-acyltransferase (n-C16:0), EC 2.3.1.51
   1-hexadecanoyl-sn-glycerol 3-phosphate + Palmitoyl-ACP (n-C16:0ACP) => acyl carrier protein + 1,2-dihexadecanoyl-sn-glycerol 3-phosphate  (cytosol)
   Genes: SEU_RS14955

46. glycerol-3-phosphate acyltransferase (C16:1), EC 2.3.1.15
   Glycerol 3-phosphate + cis-hexadec-9-enoyl-[acyl-carrier protein] (n-C16:1) => 1-hexadec-9-enoyl-sn-glycerol 3-phosphate + acyl carrier protein  (cytosol)
   Genes: SEU_RS11270 and SEU_RS03835

47. 1-hexadec-7-enoyl-sn-glycerol 3-phosphate O-acyltransferase (n-C16:1), EC 2.3.1.51
   1-hexadec-9-enoyl-sn-glycerol 3-phosphate + cis-hexadec-9-enoyl-[acyl-carrier protein] (n-C16:1) => acyl carrier protein + 1,2-dihexadec-9-enoyl-sn-glycerol 3-phosphate  (cytosol)
   Genes: SEU_RS14955

48. CDP-diacylglycerol synthetase (n-C16:1), EC 2.7.7.41
   CTP + proton + 1,2-dihexadec-9-enoyl-sn-glycerol 3-phosphate => CDP-1,2-dihexadec-9-enoylglycerol + Diphosphate  (cytosol)
   Genes: SEU_RS08705

49. Phosphatidylglycerol synthase (n-C16:1), EC 2.7.8.5
   CDP-1,2-dihexadec-9-enoylglycerol + Glycerol 3-phosphate => CMP + proton + Phosphatidylglycerophosphate (dihexadec-9-enoyl, n-C16:1)  (cytosol)
   Genes: SEU_RS14195 or SEU_RS05005

50. glycerol-3-phosphate acyltransferase (C18:0), EC 2.3.1.15
   Glycerol 3-phosphate + Octadecanoyl-ACP (n-C18:0ACP) => 1-octadecanoyl-sn-glycerol 3-phosphate + acyl carrier protein  (cytosol)
   Genes: SEU_RS11270 and SEU_RS03835

51. 1-octadecanoyl-sn-glycerol 3-phosphate O-acyltransferase (n-C18:0), EC 2.3.1.51
   1-octadecanoyl-sn-glycerol 3-phosphate + Octadecanoyl-ACP (n-C18:0ACP) => acyl carrier protein + 1,2-dioctadecanoyl-sn-glycerol 3-phosphate  (cytosol)
   Genes: SEU_RS14955

52. glycerol-3-phosphate acyltransferase (C18:1), EC 2.3.1.15
   Glycerol 3-phosphate + cis-octadec-11-enoyl-[acyl-carrier protein] (n-C18:1) => 1-octadec-11-enoyl-sn-glycerol 3-phosphate + acyl carrier protein  (cytosol)
   Genes: SEU_RS11270 and SEU_RS03835

53. 1-octadec-7-enoyl-sn-glycerol 3-phosphate O-acyltransferase (n-C18:1), EC 2.3.1.51
   1-octadec-11-enoyl-sn-glycerol 3-phosphate + cis-octadec-11-enoyl-[acyl-carrier protein] (n-C18:1) => acyl carrier protein + 1,2-dioctadec-11-enoyl-sn-glycerol 3-phosphate  (cytosol)
   Genes: SEU_RS14955

54. CDP-diacylglycerol synthetase (n-C18:1), EC 2.7.7.41
   CTP + proton + 1,2-dioctadec-11-enoyl-sn-glycerol 3-phosphate => CDP-1,2-dioctadec-11-enoylglycerol + Diphosphate  (cytosol)
   Genes: SEU_RS08705

55. Phosphatidylglycerol synthase (n-C18:1), EC 2.7.8.5
   CDP-1,2-dioctadec-11-enoylglycerol + Glycerol 3-phosphate => CMP + proton + Phosphatidylglycerophosphate (dioctadec-11-enoyl, n-C18:1)  (cytosol)
   Genes: SEU_RS05005 or SEU_RS14195

56. anteisopentadecanoyl-glycerol-3-phosphate O-acyltransferase, EC 2.3.1.15
   fa4coa,Anteiso-C15:0 CoA Anteisopentadecanoyl-CoA + Glycerol 3-phosphate + proton => 1-anteisopentadecanoyl-sn-glycerol 3-phosphate (12-methyl-tetradecanoyl, anteiso-C15) + Coenzyme A  (cytosol)
   Genes: SEU_RS03835 and SEU_RS11270

57. anteisopentadecanoyl-1-acylglycerol-3-phosphate O-acyltransferase, EC 2.3.1.51
   1-anteisopentadecanoyl-sn-glycerol 3-phosphate (12-methyl-tetradecanoyl, anteiso-C15) + fa4coa,Anteiso-C15:0 CoA Anteisopentadecanoyl-CoA => Coenzyme A + proton + 1,2-dianteisopentadecanoyl-sn-glycerol 3-phosphate (12-methyl-tetradecanoyl, anteiso-C15)  (cytosol)
   Genes: SEU_RS14955

58. anteisopentadecanoyl-phosphatidate cytidylyltransferase, EC 2.7.7.41
   CTP + proton + 1,2-dianteisopentadecanoyl-sn-glycerol 3-phosphate (12-methyl-tetradecanoyl, anteiso-C15) => CDP-1,2-dianteisopentadecanoylglycerol (12-methyl-tetradecanoyl, anteiso-C15) + Diphosphate  (cytosol)
   Genes: SEU_RS08705

59. anteisopentadecanoyl-CDPdiacylglycerolsn-glycerol-3-phosphate 3-phosphatidyltransferase, EC 2.7.8.5
   CDP-1,2-dianteisopentadecanoylglycerol (12-methyl-tetradecanoyl, anteiso-C15) + Glycerol 3-phosphate => CMP + proton + Phosphatidylglycerophosphate (12-methyl-tetradecanoyl, anteiso-C15)  (cytosol)
   Genes: SEU_RS14195 or SEU_RS05005

60. anteisoheptadecanoyl-glycerol-3-phosphate O-acyltransferase, EC 2.3.1.15
   fa12coa,Anteiso-C17:0 CoA Anteisoheptadecanoyl-CoA + Glycerol 3-phosphate => 1-anteisoheptadecanoyl-sn-glycerol 3-phosphate (14-methyl-hexadecanoyl, anteiso-C17) + Coenzyme A  (cytosol)
   Genes: SEU_RS11270 and SEU_RS03835

61. anteisoheptadecanoyl-1-acylglycerol-3-phosphate O-acyltransferase, EC 2.3.1.51
   1-anteisoheptadecanoyl-sn-glycerol 3-phosphate (14-methyl-hexadecanoyl, anteiso-C17) + fa12coa,Anteiso-C17:0 CoA Anteisoheptadecanoyl-CoA => Coenzyme A + 1,2-dianteisoheptadecanoyl-sn-glycerol 3-phosphate (14-methyl-hexadecanoyl, anteiso-C17)  (cytosol)
   Genes: SEU_RS14955

62. anteisoheptadecanoyl-phosphatidate cytidylyltransferase, EC 2.7.7.41
   CTP + proton + 1,2-dianteisoheptadecanoyl-sn-glycerol 3-phosphate (14-methyl-hexadecanoyl, anteiso-C17) => CDP-1,2-dianteisoheptadecanoylglycerol (14-methyl-hexadecanoyl, anteiso-C17) + Diphosphate  (cytosol)
   Genes: SEU_RS08705

63. anteisoheptadecanoyl-CDPdiacylglycerolsn-glycerol-3-phosphate 3-phosphatidyltransferase, EC 2.7.8.5
   CDP-1,2-dianteisoheptadecanoylglycerol (14-methyl-hexadecanoyl, anteiso-C17) + Glycerol 3-phosphate => CMP + proton + Phosphatidylglycerophosphate (14-methyl-hexadecanoyl, anteiso-C17)  (cytosol)
   Genes: SEU_RS05005 or SEU_RS14195

64. anteisoheptadecanoyl-Phosphatidylglycerophosphate phosphohydrolase, EC 3.1.3.27
   Water + Phosphatidylglycerophosphate (14-methyl-hexadecanoyl, anteiso-C17) => Phosphatidylglycerol (14-methyl-hexadecanoyl, anteiso-C17) + hydrogenphosphate  (cytosol)

65. anteisoheptadecanoyl-CDPdiacylglycerol-serine O-phosphatidyltransferase, EC 2.7.8.8
   CDP-1,2-dianteisoheptadecanoylglycerol (14-methyl-hexadecanoyl, anteiso-C17) + L-serine => CMP + proton + Phosphatidylserine (14-methyl-hexadecanoyl, anteiso-C17)  (cytosol)

66. anteisoheptadecanoyl-phosphatidylserine decarboxylase, EC 4.1.1.65
   proton + Phosphatidylserine (14-methyl-hexadecanoyl, anteiso-C17) => Carbon dioxide + Phosphatidylethanolamine (14-methyl-hexadecanoyl, anteiso-C17)  (cytosol)

67. anteisoheptadecanoyl-phosphatidic acid phosphatase, EC 3.1.3.4
   Water + 1,2-dianteisoheptadecanoyl-sn-glycerol 3-phosphate (14-methyl-hexadecanoyl, anteiso-C17) => 1,2-Dianteisoheptadecanoyl-sn-glycerol + hydrogenphosphate  (cytosol)

68. anteisoheptadecanoyl-UDP-glucosyltransferase (monoglucosyl)
   1,2-Dianteisoheptadecanoyl-sn-glycerol + UDPglucose <=> proton + Monoglucosyl-1,2 dianteisoheptadecanoylglycerol + UDP  (cytosol)

69. anteisoheptadecanoyl-UDP-glucosyltransferase (diglucosyl)
   Monoglucosyl-1,2 dianteisoheptadecanoylglycerol + UDPglucose <=> Diglucosyl-1,2 dianteisoheptadecanoylglycerol + proton + UDP  (cytosol)

70. anteisoheptadecanoyl-Diacylglycerol kinase, EC 2.7.1.107
   1,2-Dianteisoheptadecanoyl-sn-glycerol + ATP => ADP + proton + 1,2-dianteisoheptadecanoyl-sn-glycerol 3-phosphate (14-methyl-hexadecanoyl, anteiso-C17)  (cytosol)
   Genes: SEU_RS07540

71. isotetradecanoyl-glycerol-3-phosphate O-acyltransferase, EC 2.3.1.15
   Glycerol 3-phosphate + proton + fa1coa,Iso-C14:0 CoA Isotetradecanoyl-CoA => 1-isotetradecanoyl-sn-glycerol 3-phosphate (12-methyl-tridecanoyl, iso-C14) + Coenzyme A  (cytosol)
   Genes: SEU_RS11270 and SEU_RS03835

72. isotetradecanoyl-1-acylglycerol-3-phosphate O-acyltransferase, EC 2.3.1.51
   1-isotetradecanoyl-sn-glycerol 3-phosphate (12-methyl-tridecanoyl, iso-C14) + fa1coa,Iso-C14:0 CoA Isotetradecanoyl-CoA => Coenzyme A + proton + 1,2-diisotetradecanoyl-sn-glycerol 3-phosphate (12-methyl-tridecanoyl, iso-C14)  (cytosol)
   Genes: SEU_RS14955

73. isotetradecanoyl-phosphatidate cytidylyltransferase, EC 2.7.7.41
   CTP + proton + 1,2-diisotetradecanoyl-sn-glycerol 3-phosphate (12-methyl-tridecanoyl, iso-C14) => CDP-1,2-diisotetradecanoylglycerol (12-methyl-tridecanoyl, iso-C14) + Diphosphate  (cytosol)
   Genes: SEU_RS08705

74. isotetradecanoyl-CDPdiacylglycerolsn-glycerol-3-phosphate 3-phosphatidyltransferase, EC 2.7.8.5
   CDP-1,2-diisotetradecanoylglycerol (12-methyl-tridecanoyl, iso-C14) + Glycerol 3-phosphate => CMP + proton + Phosphatidylglycerophosphate (12-methyltridecanoyl, iso-C14)  (cytosol)
   Genes: SEU_RS14195 or SEU_RS05005

75. isopentadecanoyl-glycerol-3-phosphate O-acyltransferase, EC 2.3.1.15
   Glycerol 3-phosphate + proton + fa3coa,Iso-C15:0 CoA Isopentadecanoyl-CoA => 1-isopentadecanoyl-sn-glycerol 3-phosphate (13-methyl-tetradecanoyl, iso-C15) + Coenzyme A  (cytosol)
   Genes: SEU_RS11270 and SEU_RS03835

76. isopentadecanoyl-1-acylglycerol-3-phosphate O-acyltransferase, EC 2.3.1.51
   1-isopentadecanoyl-sn-glycerol 3-phosphate (13-methyl-tetradecanoyl, iso-C15) + fa3coa,Iso-C15:0 CoA Isopentadecanoyl-CoA => Coenzyme A + proton + 1,2-diisopentadecanoyl-sn-glycerol 3-phosphate (13-methyl-tetradecanoyl, iso-C15)  (cytosol)
   Genes: SEU_RS14955

77. isopentadecanoyl-phosphatidate cytidylyltransferase, EC 2.7.7.41
   CTP + proton + 1,2-diisopentadecanoyl-sn-glycerol 3-phosphate (13-methyl-tetradecanoyl, iso-C15) => CDP-1,2-diisopentadecanoylglycerol (13-methyl-tetradecanoyl, iso-C15) + Diphosphate  (cytosol)
   Genes: SEU_RS08705

78. isopentadecanoyl-CDPdiacylglycerolsn-glycerol-3-phosphate 3-phosphatidyltransferase, EC 2.7.8.5
   CDP-1,2-diisopentadecanoylglycerol (13-methyl-tetradecanoyl, iso-C15) + Glycerol 3-phosphate => CMP + proton + Phosphatidylglycerophosphate (13-methyltetradecanoyl, iso-C15)  (cytosol)
   Genes: SEU_RS14195 or SEU_RS05005

79. isohexadecanoyl-glycerol-3-phosphate O-acyltransferase, EC 2.3.1.15
   Glycerol 3-phosphate + proton + fa6coa,Iso-C16:0 CoA Isohexadecanoyl-CoA => 1-isohexadecanoyl-sn-glycerol 3-phosphate (14-methyl-pentadecanoyl, iso-C16) + Coenzyme A  (cytosol)
   Genes: SEU_RS11270 and SEU_RS03835

80. isohexadecanoyl-1-acylglycerol-3-phosphate O-acyltransferase, EC 2.3.1.51
   1-isohexadecanoyl-sn-glycerol 3-phosphate (14-methyl-pentadecanoyl, iso-C16) + fa6coa,Iso-C16:0 CoA Isohexadecanoyl-CoA => Coenzyme A + proton + 1,2-diisohexadecanoyl-sn-glycerol 3-phosphate (14-methyl-pentadecanoyl, iso-C16)  (cytosol)
   Genes: SEU_RS14955

81. isohexadecanoyl-phosphatidate cytidylyltransferase, EC 2.7.7.41
   CTP + proton + 1,2-diisohexadecanoyl-sn-glycerol 3-phosphate (14-methyl-pentadecanoyl, iso-C16) => CDP-1,2-diisohexadecanoylglycerol (14-methyl-pentadecanoyl, iso-C16) + Diphosphate  (cytosol)
   Genes: SEU_RS08705

82. isohexadecanoyl-CDPdiacylglycerolsn-glycerol-3-phosphate 3-phosphatidyltransferase, EC 2.7.8.5
   CDP-1,2-diisohexadecanoylglycerol (14-methyl-pentadecanoyl, iso-C16) + Glycerol 3-phosphate => CMP + proton + Phosphatidylglycerophosphate (14-methylpentadecanoyl, iso-C16)  (cytosol)
   Genes: SEU_RS14195 or SEU_RS05005

83. isoheptadecanoyl-glycerol-3-phosphate O-acyltransferase, EC 2.3.1.15
   Glycerol 3-phosphate + fa11coa, Iso-C17:0 CoA Isoheptadecanoyl-CoA => 1-isoheptadecanoyl-sn-glycerol 3-phosphate (15-methyl-hexadecanoyl, iso-C17) + Coenzyme A  (cytosol)
   Genes: SEU_RS11270 and SEU_RS03835

84. isoheptadecanoyl-1-acylglycerol-3-phosphate O-acyltransferase, EC 2.3.1.51
   1-isoheptadecanoyl-sn-glycerol 3-phosphate (15-methyl-hexadecanoyl, iso-C17) + fa11coa, Iso-C17:0 CoA Isoheptadecanoyl-CoA => Coenzyme A + 1,2-diisoheptadecanoyl-sn-glycerol 3-phosphate (15-methyl-hexadecanoyl, iso-C17)  (cytosol)
   Genes: SEU_RS14955

85. isoheptadecanoyl-phosphatidate cytidylyltransferase, EC 2.7.7.41
   CTP + proton + 1,2-diisoheptadecanoyl-sn-glycerol 3-phosphate (15-methyl-hexadecanoyl, iso-C17) => CDP-1,2-diisoheptadecanoylglycerol (15-methyl-hexadecanoyl, iso-C17) + Diphosphate  (cytosol)
   Genes: SEU_RS08705

86. isoheptadecanoyl-CDPdiacylglycerolsn-glycerol-3-phosphate 3-phosphatidyltransferase, EC 2.7.8.5
   CDP-1,2-diisoheptadecanoylglycerol (15-methyl-hexadecanoyl, iso-C17) + Glycerol 3-phosphate => CMP + proton + Phosphatidylglycerophosphate (15-methyl-hexadecanoyl, iso-C17)  (cytosol)
   Genes: SEU_RS05005 or SEU_RS14195

87. isoheptadecanoyl-Phosphatidylglycerophosphate phosphohydrolase, EC 3.1.3.27
   Water + Phosphatidylglycerophosphate (15-methyl-hexadecanoyl, iso-C17) => Phosphatidylglycerol (15-methyl-hexadecanoyl, iso-C17) + hydrogenphosphate  (cytosol)

88. isoheptadecanoyl-CDPdiacylglycerol-serine O-phosphatidyltransferase, EC 2.7.8.8
   CDP-1,2-diisoheptadecanoylglycerol (15-methyl-hexadecanoyl, iso-C17) + L-serine => CMP + proton + Phosphatidylserine (15-methyl-hexadecanoyl, iso-C17)  (cytosol)

89. isoheptadecanoyl-phosphatidylserine decarboxylase, EC 4.1.1.65
   proton + Phosphatidylserine (15-methyl-hexadecanoyl, iso-C17) => Carbon dioxide + Phosphatidylethanolamine (15-methyl-hexadecanoyl, iso-C17)  (cytosol)

90. isoheptadecanoyl-phosphatidic acid phosphatase, EC 3.1.3.4
   Water + 1,2-diisoheptadecanoyl-sn-glycerol 3-phosphate (15-methyl-hexadecanoyl, iso-C17) => 1,2-Diisoheptadecanoyl-sn-glycerol + hydrogenphosphate  (cytosol)

91. isoheptadecanoyl-Diacylglycerol kinase, EC 2.7.1.107
   1,2-Diisoheptadecanoyl-sn-glycerol + ATP => ADP + proton + 1,2-diisoheptadecanoyl-sn-glycerol 3-phosphate (15-methyl-hexadecanoyl, iso-C17)  (cytosol)
   Genes: SEU_RS07540

92. glycerol-3-phosphate cytidylyltransferase, EC 2.7.7.39
   CTP + Glycerol 3-phosphate + proton => CDPglycerol + Diphosphate  (cytosol)
   Genes: SEU_RS13080

93. Glycerol-3-Phosphate Dehydrogenase (NAD), EC 1.1.1.94
   Glycerol 3-phosphate + Nicotinamide adenine dinucleotide <=> Dihydroxyacetone phosphate + proton + Nicotinamide adenine dinucleotide - reduced  (cytosol)
   Genes: SEU_RS07390 or SEU_RS15945

94. glycerol-3-phosphate dehydrogenase (NADP), EC 1.1.1.94
   Glycerol 3-phosphate + Nicotinamide adenine dinucleotide phosphate => Dihydroxyacetone phosphate + proton + Nicotinamide adenine dinucleotide phosphate - reduced  (cytosol)
   Genes: SEU_RS15945 or SEU_RS07390

95. glycerol 3 phosphate oxidase, EC 1.1.3.21
   Glycerol 3-phosphate + O2 => Dihydroxyacetone phosphate + Hydrogen peroxide  (cytosol)
   Genes: SEU_RS04990

96. Phosphatidylserine syntase (n-C18:0), EC 2.7.8.8
   CDP-1,2-dioctadecanoylglycerol + L-serine => CMP + proton + phosphatidylserine (dioctadecanoyl, n-C18:0)  (cytosol)

97. Phosphatidylserine decarboxylase (n-C18:0), EC 4.1.1.65
   proton + phosphatidylserine (dioctadecanoyl, n-C18:0) => Carbon dioxide + phosphatidylethanolamine (dioctadecanoyl, n-C18:0)  (cytosol)

98. apolipoprotein N acyl transferase, EC 2.3.1.-
   Acetyl-CoA + Water + 2,3,4,5-Tetrahydrodipicolinate <=> N Acetyl L 2 amino 6 oxopimelate + Coenzyme A  (cytosol)
   Genes: 1157425.3.814.peg

99. diacylglycerol kinase (n-C12:0), EC 2.7.1.107
   1,2-Diacyl-sn-glycerol (didodecanoyl, n-C12:0) + ATP => ADP + proton + 1,2-didodecanoyl-sn-glycerol 3-phosphate  (cytosol)
   Genes: SEU_RS07540

100. diacylglycerol kinase (n-C14:0), EC 2.7.1.107
   1,2-Diacyl-sn-glycerol (ditetradecanoyl, n-C14:0) + ATP => ADP + proton + 1,2-ditetradecanoyl-sn-glycerol 3-phosphate  (cytosol)
   Genes: SEU_RS07540

101. diacylglycerol kinase (n-C14:1), EC 2.7.1.107
   1,2-Diacyl-sn-glycerol (ditetradec-7-enoyl, n-C14:1) + ATP => ADP + proton + 1,2-ditetradec-7-enoyl-sn-glycerol 3-phosphate  (cytosol)
   Genes: SEU_RS07540

102. diacylglycerol kinase (n-C16:0), EC 2.7.1.107
   1,2-Diacyl-sn-glycerol (dihexadecanoyl, n-C16:0) + ATP => ADP + proton + 1,2-dihexadecanoyl-sn-glycerol 3-phosphate  (cytosol)
   Genes: SEU_RS07540

103. diacylglycerol kinase (n-C16:1), EC 2.7.1.107
   1,2-Diacyl-sn-glycerol (dihexadec-9-enoyl, n-C16:1) + ATP => ADP + proton + 1,2-dihexadec-9-enoyl-sn-glycerol 3-phosphate  (cytosol)
   Genes: SEU_RS07540

104. diacylglycerol kinase (n-C18:0), EC 2.7.1.107
   1,2-Diacyl-sn-glycerol (dioctadecanoyl, n-C18:0) + ATP => ADP + proton + 1,2-dioctadecanoyl-sn-glycerol 3-phosphate  (cytosol)
   Genes: SEU_RS07540

105. diacylglycerol kinase (n-C18:1), EC 2.7.1.107
   1,2-Diacyl-sn-glycerol (dioctadec-11-enoyl, n-C18:1) + ATP => ADP + proton + 1,2-dioctadec-11-enoyl-sn-glycerol 3-phosphate  (cytosol)
   Genes: SEU_RS07540

106. Glycerophosphodiester Phosphodiesterase (Glycerophosphocholine), EC 3.1.4.2, 3.1.4.46
   sn-Glycero-3-phosphocholine + Water => Choline + Glycerol 3-phosphate + proton  (cytosol)
   Genes: SEU_RS13785 or SEU_RS08230

107. Glycerophosphodiester phosphodiesterase (Glycerophosphoethanolamine), EC 3.1.4.46
   sn-Glycero-3-phosphoethanolamine + Water => Ethanolamine + Glycerol 3-phosphate + proton  (cytosol)
   Genes: SEU_RS08230 or SEU_RS13785

108. Glycerophosphodiester phosphodiesterase (Glycerophosphoglycerol), EC 3.1.4.46
   Glycerophosphoglycerol + Water => Glycerol 3-phosphate + Glycerol + proton  (cytosol)
   Genes: SEU_RS13785 or SEU_RS08230

109. anteisopentadecanoyl-Diacylglycerol kinase, EC 2.7.1.107
   1,2-Dianteisopentadecanoyl-sn-glycerol + ATP => ADP + proton + 1,2-dianteisopentadecanoyl-sn-glycerol 3-phosphate (12-methyl-tetradecanoyl, anteiso-C15)  (cytosol)
   Genes: SEU_RS07540

110. isohexadecanoyl-Diacylglycerol kinase, EC 2.7.1.107
   1,2-Diisohexadecanoyl-sn-glycerol + ATP => ADP + proton + 1,2-diisohexadecanoyl-sn-glycerol 3-phosphate (14-methyl-pentadecanoyl, iso-C16)  (cytosol)
   Genes: SEU_RS07540

111. isopentadecanoyl-Diacylglycerol kinase, EC 2.7.1.107
   1,2-Diisopentadecanoyl-sn-glycerol + ATP => ADP + proton + 1,2-diisopentadecanoyl-sn-glycerol 3-phosphate (13-methyl-tetradecanoyl, iso-C15)  (cytosol)
   Genes: SEU_RS07540

112. isotetradecanoyl-Diacylglycerol kinase, EC 2.7.1.107
   1,2-Diisotetradecanoyl-sn-glycerol + ATP => ADP + proton + 1,2-diisotetradecanoyl-sn-glycerol 3-phosphate (12-methyl-tridecanoyl, iso-C14)  (cytosol)
   Genes: SEU_RS07540

Genes: SEU_RS12875, SEU_RS04850, SEU_RS14955, 1157425.3.814.peg, SEU_RS07315, SEU_RS11620, SEU_RS07540, SEU_RS08705, SEU_RS11270, SEU_RS03835, SEU_RS13080, SEU_RS07390, SEU_RS15945, SEU_RS04990, SEU_RS15740, SEU_RS09590, SEU_RS04985, SEU_RS13785, SEU_RS08230, SEU_RS14195, SEU_RS05005

Subsystem: Glycerophospholipid metabolism